One subsystem of KBase model GCF_000014745.1, a genome-scale metabolic model of Maricaulis maris MCS10: 3 reactions and 3 genes.
The model file names no subsystems; reactions are grouped by the subsystem or pathway that their identifiers have in BiGG, VMH, KEGG or MetaCyc, so a group may be only a fragment of its pathway.

1. 6-Amino-2-oxohexanoate cyclation
   2-Oxo-6-aminocaproate => H2O + H+ + delta1-Piperideine-2-carboxylate  (cytosol)

2. Butanoyl-CoA:(acceptor) 2,3-oxidoreductase, EC 1.3.1.44, 1.3.8.1
   NADH + H+ + Crotonyl-CoA => NAD + Butyryl-CoA  (cytosol)
   Genes: MMAR10_RS13880 and MMAR10_RS02795

3. N6-(L-1,3-Dicarboxypropyl)-L-lysine:NAD+ oxidoreductase, EC 1.5.1.9
   H2O + NAD + Saccharopine <=> NADH + L-Glutamate + H+ + 2-Aminoadipate 6-semialdehyde  (cytosol)
   Genes: MMAR10_RS11105

Subsystem: Lysine degradation